Transport in an organism or community that the file does not name (part 23 of 102)
Subsystem of modelKMX_Amylase (edkerk/pcSecYeastSpecies), a genome-scale metabolic model of an organism or community that the file does not name. It holds 21476 reactions and 269 genes.
The model file names no subsystems; reactions are grouped by the subsystem or pathway that their identifiers have in BiGG, VMH, KEGG or MetaCyc, so a group may be only a fragment of its pathway.

- H2O [cytoplasm] + GTP [cytoplasm] + KLMA 40528 OG M1 M8 COP coated [cytoplasm] => H+ [cytoplasm] + phosphate [cytoplasm] + GDP [cytoplasm] + KLMA 40528 OG M1 M8[Golgi] [Golgi]. KLMA_40528_OG_M1_M8_COPII_common_ERGLA_Ypt1p_Uso1p_bug1p_Bet3p_Bet5p_Trs20p_Trs23p_Trs31p_Trs33p COPII fusion, no gene assigned.
- 13 H2O[endoplasmic reticulum] + 13 ATP [endoplasmic reticulum] + KLMA_40528_OG_M1_M9 [endoplasmic reticulum] => 13 H+[endoplasmic reticulum] + 13 phosphate [endoplasmic reticulum] + 13 ADP [endoplasmic reticulum] + KLMA_40528_OG_M1_M9_misf [endoplasmic reticulum]. KLMA 40528 OG M1 M9 ERAD misfold sec Kar2p complex, no gene assigned.
- H2O[endoplasmic reticulum] + KLMA_40528_OG_M1_M9_misf_G1 [endoplasmic reticulum] => D-mannose [endoplasmic reticulum] + KLMA_40528_OG_M1_M9_misf_G2 [endoplasmic reticulum]. KLMA_40528_OG_M1_M9_ER demanosylation_s_ERAD3A_sec_Mns1p_complex, no gene assigned.
- H2O[endoplasmic reticulum] + KLMA_40528_OG_M1_M9_misf_G2 [endoplasmic reticulum] => D-mannose [endoplasmic reticulum] + KLMA_40528_OG_M1_M9_misf_G3 [endoplasmic reticulum]. KLMA_40528_OG_M1_M9_ERNG_FL_NG_Htm1p_Pdi1P complex ER demanosylation, no gene assigned.
- 130 H2O[endoplasmic reticulum] + 130 ATP [endoplasmic reticulum] + KLMA_40528_OG_M1_M9_misf2 [endoplasmic reticulum] => 130 H+[endoplasmic reticulum] + 130 phosphate [endoplasmic reticulum] + 130 ADP [endoplasmic reticulum] + KLMA_40528_OG_M1_M9_misfolding_acc [endoplasmic reticulum]. KLMA 40528 OG M1 M9 cycle accumulation sec acc kar2p complex, no gene assigned.
- 8 H2O[endoplasmic reticulum] + 8 ATP [endoplasmic reticulum] + KLMA_40537 [endoplasmic reticulum] => 8 H+[endoplasmic reticulum] + 8 phosphate [endoplasmic reticulum] + 8 ADP [endoplasmic reticulum] + KLMA_40537_misf [endoplasmic reticulum]. KLMA 40537 ERAD misfold sec Kar2p complex, no gene assigned.
- 80 H2O[endoplasmic reticulum] + 80 ATP [endoplasmic reticulum] + KLMA_40537_misf2 [endoplasmic reticulum] => 80 H+[endoplasmic reticulum] + 80 phosphate [endoplasmic reticulum] + 80 ADP [endoplasmic reticulum] + KLMA_40537_misfolding_acc [endoplasmic reticulum]. KLMA 40537 cycle accumulation sec acc kar2p complex, no gene assigned.
- H2O[endoplasmic reticulum] + GTP [endoplasmic reticulum] + KLMA_40537 [endoplasmic reticulum] => H+[endoplasmic reticulum] + GDP [endoplasmic reticulum] + phosphate [endoplasmic reticulum] + KLMA_40537_COP_coated [endoplasmic reticulum]. KLMA_40537_s_COPII_normal_ERGL1A_sec_Sec12p_Sar1p_Sec23p_Sec24p_Erv29p_Bet1p_Bos1p_complex Pre budding complex forming for soluble proteins, no gene assigned.
- KLMA_40537_COP_coated [endoplasmic reticulum] => KLMA 40537 COP coated [cytoplasm]. KLMA_40537_COPII_common_ERGLA_Sec12p_Sar1p_Sec23p_Sec24p_Erv29p COPII formation, no gene assigned.
- H2O [cytoplasm] + GTP [cytoplasm] + KLMA 40537 COP coated [cytoplasm] => H+ [cytoplasm] + phosphate [cytoplasm] + GDP [cytoplasm] + KLMA_40537[Golgi] [Golgi]. KLMA_40537_COPII_common_ERGLA_Ypt1p_Uso1p_bug1p_Bet3p_Bet5p_Trs20p_Trs23p_Trs31p_Trs33p COPII fusion, no gene assigned.
- H2O[endoplasmic reticulum] + KLMA_40539_GPI_G2 [endoplasmic reticulum] => oleate [endoplasmic reticulum] + KLMA_40539_GPI_G3 [endoplasmic reticulum]. KLMA_40539_GPI_removal of the unsaturated acyl chain at the sn-2 position of diacylglycerol to form lyso-GPI_Per1p, no gene assigned.
- 2 H2O[endoplasmic reticulum] + KLMA_40539_GPI_G6_M9_misf_G1 [endoplasmic reticulum] => 2 D-mannose [endoplasmic reticulum] + KLMA_40539_GPI_G6_M9_misf_G2 [endoplasmic reticulum]. KLMA_40539_GPI_G6_M9_ER demanosylation_s_ERAD3A_sec_Mns1p_complex, no gene assigned.
- 2 H2O[endoplasmic reticulum] + KLMA_40539_GPI_G6_M9_misf_G2 [endoplasmic reticulum] => 2 D-mannose [endoplasmic reticulum] + KLMA_40539_GPI_G6_M9_misf_G3 [endoplasmic reticulum]. KLMA_40539_GPI_G6_M9_ERNG_FL_NG_Htm1p_Pdi1P complex ER demanosylation, no gene assigned.
- H2O[endoplasmic reticulum] + KLMA_40539_GPI_G6_M9_misf_G3 [endoplasmic reticulum] => 6-O-2-O-alpha-D-mannosyl-(1-2)-{alpha-D-mannosyl-2-O-((2-aminoethyl)phosphoryl)-(1-2)-alpha-D-mannosyl-(1-6)-2-O-((2-aminoethyl)phosphoryl)-alpha-D-mannosyl-(1-4)-alpha-D-glucosaminyl}-O-inositol-P-ceramide C (C26) [endoplasmic reticulum] + KLMA_40539_GPI_G6_M9_misf_G4 [endoplasmic reticulum]. KLMA 40539 GPI G6 M9 GPImisfoldII, no gene assigned.
- 130 H2O[endoplasmic reticulum] + 130 ATP [endoplasmic reticulum] + KLMA_40539_GPI_G6_M9_misf2 [endoplasmic reticulum] => 130 H+[endoplasmic reticulum] + 130 phosphate [endoplasmic reticulum] + 130 ADP [endoplasmic reticulum] + KLMA_40539_GPI_G6_M9_misfolding_acc [endoplasmic reticulum]. KLMA 40539 GPI G6 M9 cycle accumulation sec acc kar2p complex, no gene assigned.
- 3 H2O[endoplasmic reticulum] + KLMA_40569_G3M9 [endoplasmic reticulum] => 3 D-glucose[endoplasmic reticulum] + KLMA_40569_G2M9 [endoplasmic reticulum]. KLMA_40569_ERNG_FLI_NG_Cwh41p_complex ER Glycan trimming I, no gene assigned.
- 3 H2O[endoplasmic reticulum] + KLMA_40569_G2M9 [endoplasmic reticulum] => 3 D-glucose[endoplasmic reticulum] + KLMA_40569_G1M9 [endoplasmic reticulum]. KLMA_40569_ERNG_FLII_NG_Rot2p_complex ER Glycan trimming II, no gene assigned.
- 3 H2O[endoplasmic reticulum] + KLMA_40569_G1M9 [endoplasmic reticulum] => 3 D-glucose[endoplasmic reticulum] + KLMA_40569_M9 [endoplasmic reticulum]. KLMA_40569_ERNG_FLIII_NG_Rot2p_complex ER Glycan trimming III, no gene assigned.
- 3 H2O[endoplasmic reticulum] + KLMA_40569_M9 [endoplasmic reticulum] => 3 D-mannose [endoplasmic reticulum] + KLMA_40569_M8 [endoplasmic reticulum]. KLMA_40569_ERNG_FLIV_NG_Mns1p_complex ER demanosylation I, no gene assigned.
- H2O[endoplasmic reticulum] + GTP [endoplasmic reticulum] + KLMA_40569_M8 [endoplasmic reticulum] => H+[endoplasmic reticulum] + GDP [endoplasmic reticulum] + phosphate [endoplasmic reticulum] + KLMA_40569_M8_COP_coated [endoplasmic reticulum]. KLMA_40569_M8_COPII_TransM_ERGL1B_sec_Sec12p_Sar1p_Sec23p_Sec24p_Bet1p_Bos1p_complex Pre budding complex forming for soluble proteins, no gene assigned.
- KLMA_40569_M8_COP_coated [endoplasmic reticulum] => KLMA 40569 M8 COP coated [cytoplasm]. KLMA_40569_M8_COPII_common_ERGLA_Sec12p_Sar1p_Sec23p_Sec24p_Erv29p COPII formation, no gene assigned.
- H2O [cytoplasm] + GTP [cytoplasm] + KLMA 40569 M8 COP coated [cytoplasm] => H+ [cytoplasm] + phosphate [cytoplasm] + GDP [cytoplasm] + KLMA 40569 M8[Golgi] [Golgi]. KLMA_40569_M8_COPII_common_ERGLA_Ypt1p_Uso1p_bug1p_Bet3p_Bet5p_Trs20p_Trs23p_Trs31p_Trs33p COPII fusion, no gene assigned.
- 15 H2O[endoplasmic reticulum] + 15 ATP [endoplasmic reticulum] + KLMA_40569_M9 [endoplasmic reticulum] => 15 H+[endoplasmic reticulum] + 15 phosphate [endoplasmic reticulum] + 15 ADP [endoplasmic reticulum] + KLMA_40569_M9_misf [endoplasmic reticulum]. KLMA 40569 M9 ERAD misfold sec Kar2p complex, no gene assigned.
- 3 H2O[endoplasmic reticulum] + KLMA_40569_M9_misf_G1 [endoplasmic reticulum] => 3 D-mannose [endoplasmic reticulum] + KLMA_40569_M9_misf_G2 [endoplasmic reticulum]. KLMA_40569_M9_ER demanosylation_s_ERAD3A_sec_Mns1p_complex, no gene assigned.
- 3 H2O[endoplasmic reticulum] + KLMA_40569_M9_misf_G2 [endoplasmic reticulum] => 3 D-mannose [endoplasmic reticulum] + KLMA_40569_M9_misf_G3 [endoplasmic reticulum]. KLMA_40569_M9_ERNG_FL_NG_Htm1p_Pdi1P complex ER demanosylation, no gene assigned.
- 150 H2O[endoplasmic reticulum] + 150 ATP [endoplasmic reticulum] + KLMA_40569_M9_misf2 [endoplasmic reticulum] => 150 H+[endoplasmic reticulum] + 150 phosphate [endoplasmic reticulum] + 150 ADP [endoplasmic reticulum] + KLMA_40569_M9_misfolding_acc [endoplasmic reticulum]. KLMA 40569 M9 cycle accumulation sec acc kar2p complex, no gene assigned.
- 21 H2O[endoplasmic reticulum] + 21 ATP [endoplasmic reticulum] + KLMA_40573 [endoplasmic reticulum] => 21 H+[endoplasmic reticulum] + 21 phosphate [endoplasmic reticulum] + 21 ADP [endoplasmic reticulum] + KLMA_40573_misf [endoplasmic reticulum]. KLMA 40573 ERAD misfold sec Kar2p complex, no gene assigned.
- 210 H2O[endoplasmic reticulum] + 210 ATP [endoplasmic reticulum] + KLMA_40573_misf2 [endoplasmic reticulum] => 210 H+[endoplasmic reticulum] + 210 phosphate [endoplasmic reticulum] + 210 ADP [endoplasmic reticulum] + KLMA_40573_misfolding_acc [endoplasmic reticulum]. KLMA 40573 cycle accumulation sec acc kar2p complex, no gene assigned.
- H2O[endoplasmic reticulum] + GTP [endoplasmic reticulum] + KLMA_40573 [endoplasmic reticulum] => H+[endoplasmic reticulum] + GDP [endoplasmic reticulum] + phosphate [endoplasmic reticulum] + KLMA_40573_COP_coated [endoplasmic reticulum]. KLMA_40573_COPII_TransM_ERGL1B_sec_Sec12p_Sar1p_Sec23p_Sec24p_Bet1p_Bos1p_complex Pre budding complex forming for soluble proteins, no gene assigned.
- KLMA_40573_COP_coated [endoplasmic reticulum] => KLMA 40573 COP coated [cytoplasm]. KLMA_40573_COPII_common_ERGLA_Sec12p_Sar1p_Sec23p_Sec24p_Erv29p COPII formation, no gene assigned.
- H2O [cytoplasm] + GTP [cytoplasm] + KLMA 40573 COP coated [cytoplasm] => H+ [cytoplasm] + phosphate [cytoplasm] + GDP [cytoplasm] + KLMA_40573[Golgi] [Golgi]. KLMA_40573_COPII_common_ERGLA_Ypt1p_Uso1p_bug1p_Bet3p_Bet5p_Trs20p_Trs23p_Trs31p_Trs33p COPII fusion, no gene assigned.
- 6 H2O[endoplasmic reticulum] + KLMA_40583_G3M9 [endoplasmic reticulum] => 6 D-glucose[endoplasmic reticulum] + KLMA_40583_G2M9 [endoplasmic reticulum]. KLMA_40583_ERNG_FLI_NG_Cwh41p_complex ER Glycan trimming I, no gene assigned.
- 6 H2O[endoplasmic reticulum] + KLMA_40583_G2M9 [endoplasmic reticulum] => 6 D-glucose[endoplasmic reticulum] + KLMA_40583_G1M9 [endoplasmic reticulum]. KLMA_40583_ERNG_FLII_NG_Rot2p_complex ER Glycan trimming II, no gene assigned.
- 6 H2O[endoplasmic reticulum] + KLMA_40583_G1M9 [endoplasmic reticulum] => 6 D-glucose[endoplasmic reticulum] + KLMA_40583_M9 [endoplasmic reticulum]. KLMA_40583_ERNG_FLIII_NG_Rot2p_complex ER Glycan trimming III, no gene assigned.
- 6 H2O[endoplasmic reticulum] + KLMA_40583_M9 [endoplasmic reticulum] => 6 D-mannose [endoplasmic reticulum] + KLMA_40583_M8 [endoplasmic reticulum]. KLMA_40583_ERNG_FLIV_NG_Mns1p_complex ER demanosylation I, no gene assigned.
- H2O[endoplasmic reticulum] + GTP [endoplasmic reticulum] + KLMA_40583_M8 [endoplasmic reticulum] => H+[endoplasmic reticulum] + GDP [endoplasmic reticulum] + phosphate [endoplasmic reticulum] + KLMA_40583_M8_COP_coated [endoplasmic reticulum]. KLMA_40583_M8_COPII_TransM_ERGL1B_sec_Sec12p_Sar1p_Sec23p_Sec24p_Bet1p_Bos1p_complex Pre budding complex forming for soluble proteins, no gene assigned.
- KLMA_40583_M8_COP_coated [endoplasmic reticulum] => KLMA 40583 M8 COP coated [cytoplasm]. KLMA_40583_M8_COPII_common_ERGLA_Sec12p_Sar1p_Sec23p_Sec24p_Erv29p COPII formation, no gene assigned.
- H2O [cytoplasm] + GTP [cytoplasm] + KLMA 40583 M8 COP coated [cytoplasm] => H+ [cytoplasm] + phosphate [cytoplasm] + GDP [cytoplasm] + KLMA 40583 M8[Golgi] [Golgi]. KLMA_40583_M8_COPII_common_ERGLA_Ypt1p_Uso1p_bug1p_Bet3p_Bet5p_Trs20p_Trs23p_Trs31p_Trs33p COPII fusion, no gene assigned.
- 14 H2O[endoplasmic reticulum] + 14 ATP [endoplasmic reticulum] + KLMA_40583_M9 [endoplasmic reticulum] => 14 H+[endoplasmic reticulum] + 14 phosphate [endoplasmic reticulum] + 14 ADP [endoplasmic reticulum] + KLMA_40583_M9_misf [endoplasmic reticulum]. KLMA 40583 M9 ERAD misfold sec Kar2p complex, no gene assigned.
- 6 H2O[endoplasmic reticulum] + KLMA_40583_M9_misf_G1 [endoplasmic reticulum] => 6 D-mannose [endoplasmic reticulum] + KLMA_40583_M9_misf_G2 [endoplasmic reticulum]. KLMA_40583_M9_ER demanosylation_s_ERAD3A_sec_Mns1p_complex, no gene assigned.
- 6 H2O[endoplasmic reticulum] + KLMA_40583_M9_misf_G2 [endoplasmic reticulum] => 6 D-mannose [endoplasmic reticulum] + KLMA_40583_M9_misf_G3 [endoplasmic reticulum]. KLMA_40583_M9_ERNG_FL_NG_Htm1p_Pdi1P complex ER demanosylation, no gene assigned.
- 6-O-2-O-((2-aminoethyl)phosphoryl)-alpha-D-mannosyl-(1-2)-{alpha-D-mannosyl-2-O-((2-aminoethyl)phosphoryl)-(1-2)-alpha-D-mannosyl-(1-6)-2-O-((2-aminoethyl)phosphoryl)-alpha-D-mannosyl-(1-4)-alpha-D-glucosaminyl}-O-acyl-1-phosphatidyl-1D-myo-inositol [endoplasmic reticulum] + KLMA_10260 [endoplasmic reticulum] => H2O[endoplasmic reticulum] + KLMA_10260_GPI_G1 [endoplasmic reticulum]. KLMA_10260_GPI_the luminal part of the protein is attached to a GPI anchor via a phosphoethanolaminethe luminal part of the protein is attached to a GPI anchor via a phosphoethanolamine_GPIR_complex, no gene assigned.
- KLMA_10260_GPI_G1 [endoplasmic reticulum] => palmitate [endoplasmic reticulum membrane] + KLMA_10260_GPI_G2 [endoplasmic reticulum]. KLMA_10260_GPI_removes the acyl chain from the inositol_Bst1p, no gene assigned.
- 140 H2O[endoplasmic reticulum] + 140 ATP [endoplasmic reticulum] + KLMA_40583_M9_misf2 [endoplasmic reticulum] => 140 H+[endoplasmic reticulum] + 140 phosphate [endoplasmic reticulum] + 140 ADP [endoplasmic reticulum] + KLMA_40583_M9_misfolding_acc [endoplasmic reticulum]. KLMA 40583 M9 cycle accumulation sec acc kar2p complex, no gene assigned.
- 2 H2O[endoplasmic reticulum] + KLMA_40592_G3M9 [endoplasmic reticulum] => 2 D-glucose[endoplasmic reticulum] + KLMA_40592_G2M9 [endoplasmic reticulum]. KLMA_40592_ERNG_FLI_NG_Cwh41p_complex ER Glycan trimming I, no gene assigned.
- 2 H2O[endoplasmic reticulum] + KLMA_40592_G2M9 [endoplasmic reticulum] => 2 D-glucose[endoplasmic reticulum] + KLMA_40592_G1M9 [endoplasmic reticulum]. KLMA_40592_ERNG_FLII_NG_Rot2p_complex ER Glycan trimming II, no gene assigned.
- 2 H2O[endoplasmic reticulum] + KLMA_40592_G1M9 [endoplasmic reticulum] => 2 D-glucose[endoplasmic reticulum] + KLMA_40592_M9 [endoplasmic reticulum]. KLMA_40592_ERNG_FLIII_NG_Rot2p_complex ER Glycan trimming III, no gene assigned.
- 2 H2O[endoplasmic reticulum] + KLMA_40592_M9 [endoplasmic reticulum] => 2 D-mannose [endoplasmic reticulum] + KLMA_40592_M8 [endoplasmic reticulum]. KLMA_40592_ERNG_FLIV_NG_Mns1p_complex ER demanosylation I, no gene assigned.
- H2O[endoplasmic reticulum] + GTP [endoplasmic reticulum] + KLMA_40592_M8 [endoplasmic reticulum] => H+[endoplasmic reticulum] + GDP [endoplasmic reticulum] + phosphate [endoplasmic reticulum] + KLMA_40592_M8_COP_coated [endoplasmic reticulum]. KLMA_40592_M8_COPII_TransM_ERGL1B_sec_Sec12p_Sar1p_Sec23p_Sec24p_Bet1p_Bos1p_complex Pre budding complex forming for soluble proteins, no gene assigned.
- KLMA_40592_M8_COP_coated [endoplasmic reticulum] => KLMA 40592 M8 COP coated [cytoplasm]. KLMA_40592_M8_COPII_common_ERGLA_Sec12p_Sar1p_Sec23p_Sec24p_Erv29p COPII formation, no gene assigned.
- H2O [cytoplasm] + GTP [cytoplasm] + KLMA 40592 M8 COP coated [cytoplasm] => H+ [cytoplasm] + phosphate [cytoplasm] + GDP [cytoplasm] + KLMA 40592 M8[Golgi] [Golgi]. KLMA_40592_M8_COPII_common_ERGLA_Ypt1p_Uso1p_bug1p_Bet3p_Bet5p_Trs20p_Trs23p_Trs31p_Trs33p COPII fusion, no gene assigned.
- 8 H2O[endoplasmic reticulum] + 8 ATP [endoplasmic reticulum] + KLMA_40592_M9 [endoplasmic reticulum] => 8 H+[endoplasmic reticulum] + 8 phosphate [endoplasmic reticulum] + 8 ADP [endoplasmic reticulum] + KLMA_40592_M9_misf [endoplasmic reticulum]. KLMA 40592 M9 ERAD misfold sec Kar2p complex, no gene assigned.
- 2 H2O[endoplasmic reticulum] + KLMA_40592_M9_misf_G1 [endoplasmic reticulum] => 2 D-mannose [endoplasmic reticulum] + KLMA_40592_M9_misf_G2 [endoplasmic reticulum]. KLMA_40592_M9_ER demanosylation_s_ERAD3A_sec_Mns1p_complex, no gene assigned.
- 2 H2O[endoplasmic reticulum] + KLMA_40592_M9_misf_G2 [endoplasmic reticulum] => 2 D-mannose [endoplasmic reticulum] + KLMA_40592_M9_misf_G3 [endoplasmic reticulum]. KLMA_40592_M9_ERNG_FL_NG_Htm1p_Pdi1P complex ER demanosylation, no gene assigned.
- 80 H2O[endoplasmic reticulum] + 80 ATP [endoplasmic reticulum] + KLMA_40592_M9_misf2 [endoplasmic reticulum] => 80 H+[endoplasmic reticulum] + 80 phosphate [endoplasmic reticulum] + 80 ADP [endoplasmic reticulum] + KLMA_40592_M9_misfolding_acc [endoplasmic reticulum]. KLMA 40592 M9 cycle accumulation sec acc kar2p complex, no gene assigned.
- 3 H2O[endoplasmic reticulum] + KLMA_40627_G3M9 [endoplasmic reticulum] => 3 D-glucose[endoplasmic reticulum] + KLMA_40627_G2M9 [endoplasmic reticulum]. KLMA_40627_ERNG_FLI_NG_Cwh41p_complex ER Glycan trimming I, no gene assigned.
- 3 H2O[endoplasmic reticulum] + KLMA_40627_G2M9 [endoplasmic reticulum] => 3 D-glucose[endoplasmic reticulum] + KLMA_40627_G1M9 [endoplasmic reticulum]. KLMA_40627_ERNG_FLII_NG_Rot2p_complex ER Glycan trimming II, no gene assigned.
- 3 H2O[endoplasmic reticulum] + KLMA_40627_G1M9 [endoplasmic reticulum] => 3 D-glucose[endoplasmic reticulum] + KLMA_40627_M9 [endoplasmic reticulum]. KLMA_40627_ERNG_FLIII_NG_Rot2p_complex ER Glycan trimming III, no gene assigned.
- 3 H2O[endoplasmic reticulum] + KLMA_40627_M9 [endoplasmic reticulum] => 3 D-mannose [endoplasmic reticulum] + KLMA_40627_M8 [endoplasmic reticulum]. KLMA_40627_ERNG_FLIV_NG_Mns1p_complex ER demanosylation I, no gene assigned.
- H2O[endoplasmic reticulum] + GTP [endoplasmic reticulum] + KLMA_40627_M8 [endoplasmic reticulum] => H+[endoplasmic reticulum] + GDP [endoplasmic reticulum] + phosphate [endoplasmic reticulum] + KLMA_40627_M8_COP_coated [endoplasmic reticulum]. KLMA_40627_M8_COPII_TransM_ERGL1B_sec_Sec12p_Sar1p_Sec23p_Sec24p_Bet1p_Bos1p_complex Pre budding complex forming for soluble proteins, no gene assigned.
- KLMA_40627_M8_COP_coated [endoplasmic reticulum] => KLMA 40627 M8 COP coated [cytoplasm]. KLMA_40627_M8_COPII_common_ERGLA_Sec12p_Sar1p_Sec23p_Sec24p_Erv29p COPII formation, no gene assigned.
- H2O [cytoplasm] + GTP [cytoplasm] + KLMA 40627 M8 COP coated [cytoplasm] => H+ [cytoplasm] + phosphate [cytoplasm] + GDP [cytoplasm] + KLMA 40627 M8[Golgi] [Golgi]. KLMA_40627_M8_COPII_common_ERGLA_Ypt1p_Uso1p_bug1p_Bet3p_Bet5p_Trs20p_Trs23p_Trs31p_Trs33p COPII fusion, no gene assigned.
- 16 H2O[endoplasmic reticulum] + 16 ATP [endoplasmic reticulum] + KLMA_40627_M9 [endoplasmic reticulum] => 16 H+[endoplasmic reticulum] + 16 phosphate [endoplasmic reticulum] + 16 ADP [endoplasmic reticulum] + KLMA_40627_M9_misf [endoplasmic reticulum]. KLMA 40627 M9 ERAD misfold sec Kar2p complex, no gene assigned.
- 3 H2O[endoplasmic reticulum] + KLMA_40627_M9_misf_G1 [endoplasmic reticulum] => 3 D-mannose [endoplasmic reticulum] + KLMA_40627_M9_misf_G2 [endoplasmic reticulum]. KLMA_40627_M9_ER demanosylation_s_ERAD3A_sec_Mns1p_complex, no gene assigned.
- 3 H2O[endoplasmic reticulum] + KLMA_40627_M9_misf_G2 [endoplasmic reticulum] => 3 D-mannose [endoplasmic reticulum] + KLMA_40627_M9_misf_G3 [endoplasmic reticulum]. KLMA_40627_M9_ERNG_FL_NG_Htm1p_Pdi1P complex ER demanosylation, no gene assigned.
- 160 H2O[endoplasmic reticulum] + 160 ATP [endoplasmic reticulum] + KLMA_40627_M9_misf2 [endoplasmic reticulum] => 160 H+[endoplasmic reticulum] + 160 phosphate [endoplasmic reticulum] + 160 ADP [endoplasmic reticulum] + KLMA_40627_M9_misfolding_acc [endoplasmic reticulum]. KLMA 40627 M9 cycle accumulation sec acc kar2p complex, no gene assigned.
- 3 H2O[endoplasmic reticulum] + KLMA_50001_G3M9 [endoplasmic reticulum] => 3 D-glucose[endoplasmic reticulum] + KLMA_50001_G2M9 [endoplasmic reticulum]. KLMA_50001_ERNG_FLI_NG_Cwh41p_complex ER Glycan trimming I, no gene assigned.
- 3 H2O[endoplasmic reticulum] + KLMA_50001_G2M9 [endoplasmic reticulum] => 3 D-glucose[endoplasmic reticulum] + KLMA_50001_G1M9 [endoplasmic reticulum]. KLMA_50001_ERNG_FLII_NG_Rot2p_complex ER Glycan trimming II, no gene assigned.
- 3 H2O[endoplasmic reticulum] + KLMA_50001_G1M9 [endoplasmic reticulum] => 3 D-glucose[endoplasmic reticulum] + KLMA_50001_M9 [endoplasmic reticulum]. KLMA_50001_ERNG_FLIII_NG_Rot2p_complex ER Glycan trimming III, no gene assigned.
- 3 H2O[endoplasmic reticulum] + KLMA_50001_M9 [endoplasmic reticulum] => 3 D-mannose [endoplasmic reticulum] + KLMA_50001_M8 [endoplasmic reticulum]. KLMA_50001_ERNG_FLIV_NG_Mns1p_complex ER demanosylation I, no gene assigned.
- H2O[endoplasmic reticulum] + GTP [endoplasmic reticulum] + KLMA_50001_M8 [endoplasmic reticulum] => H+[endoplasmic reticulum] + GDP [endoplasmic reticulum] + phosphate [endoplasmic reticulum] + KLMA_50001_M8_COP_coated [endoplasmic reticulum]. KLMA_50001_M8_COPII_TransM_ERGL1B_sec_Sec12p_Sar1p_Sec23p_Sec24p_Bet1p_Bos1p_complex Pre budding complex forming for soluble proteins, no gene assigned.
- KLMA_50001_M8_COP_coated [endoplasmic reticulum] => KLMA 50001 M8 COP coated [cytoplasm]. KLMA_50001_M8_COPII_common_ERGLA_Sec12p_Sar1p_Sec23p_Sec24p_Erv29p COPII formation, no gene assigned.
- H2O [cytoplasm] + GTP [cytoplasm] + KLMA 50001 M8 COP coated [cytoplasm] => H+ [cytoplasm] + phosphate [cytoplasm] + GDP [cytoplasm] + KLMA 50001 M8[Golgi] [Golgi]. KLMA_50001_M8_COPII_common_ERGLA_Ypt1p_Uso1p_bug1p_Bet3p_Bet5p_Trs20p_Trs23p_Trs31p_Trs33p COPII fusion, no gene assigned.
- 14 H2O[endoplasmic reticulum] + 14 ATP [endoplasmic reticulum] + KLMA_50001_M9 [endoplasmic reticulum] => 14 H+[endoplasmic reticulum] + 14 phosphate [endoplasmic reticulum] + 14 ADP [endoplasmic reticulum] + KLMA_50001_M9_misf [endoplasmic reticulum]. KLMA 50001 M9 ERAD misfold sec Kar2p complex, no gene assigned.
- 3 H2O[endoplasmic reticulum] + KLMA_50001_M9_misf_G1 [endoplasmic reticulum] => 3 D-mannose [endoplasmic reticulum] + KLMA_50001_M9_misf_G2 [endoplasmic reticulum]. KLMA_50001_M9_ER demanosylation_s_ERAD3A_sec_Mns1p_complex, no gene assigned.
- 3 H2O[endoplasmic reticulum] + KLMA_50001_M9_misf_G2 [endoplasmic reticulum] => 3 D-mannose [endoplasmic reticulum] + KLMA_50001_M9_misf_G3 [endoplasmic reticulum]. KLMA_50001_M9_ERNG_FL_NG_Htm1p_Pdi1P complex ER demanosylation, no gene assigned.
- 140 H2O[endoplasmic reticulum] + 140 ATP [endoplasmic reticulum] + KLMA_50001_M9_misf2 [endoplasmic reticulum] => 140 H+[endoplasmic reticulum] + 140 phosphate [endoplasmic reticulum] + 140 ADP [endoplasmic reticulum] + KLMA_50001_M9_misfolding_acc [endoplasmic reticulum]. KLMA 50001 M9 cycle accumulation sec acc kar2p complex, no gene assigned.
- 7 H2O[endoplasmic reticulum] + KLMA_50020_G3M9 [endoplasmic reticulum] => 7 D-glucose[endoplasmic reticulum] + KLMA_50020_G2M9 [endoplasmic reticulum]. KLMA_50020_ERNG_FLI_NG_Cwh41p_complex ER Glycan trimming I, no gene assigned.
- 7 H2O[endoplasmic reticulum] + KLMA_50020_G2M9 [endoplasmic reticulum] => 7 D-glucose[endoplasmic reticulum] + KLMA_50020_G1M9 [endoplasmic reticulum]. KLMA_50020_ERNG_FLII_NG_Rot2p_complex ER Glycan trimming II, no gene assigned.
- 7 H2O[endoplasmic reticulum] + KLMA_50020_G1M9 [endoplasmic reticulum] => 7 D-glucose[endoplasmic reticulum] + KLMA_50020_M9 [endoplasmic reticulum]. KLMA_50020_ERNG_FLIII_NG_Rot2p_complex ER Glycan trimming III, no gene assigned.
- 7 H2O[endoplasmic reticulum] + KLMA_50020_M9 [endoplasmic reticulum] => 7 D-mannose [endoplasmic reticulum] + KLMA_50020_M8 [endoplasmic reticulum]. KLMA_50020_ERNG_FLIV_NG_Mns1p_complex ER demanosylation I, no gene assigned.
- H2O[endoplasmic reticulum] + GTP [endoplasmic reticulum] + KLMA_50020_M8 [endoplasmic reticulum] => H+[endoplasmic reticulum] + GDP [endoplasmic reticulum] + phosphate [endoplasmic reticulum] + KLMA_50020_M8_COP_coated [endoplasmic reticulum]. KLMA_50020_M8_COPII_TransM_ERGL1B_sec_Sec12p_Sar1p_Sec23p_Sec24p_Bet1p_Bos1p_complex Pre budding complex forming for soluble proteins, no gene assigned.
- KLMA_50020_M8_COP_coated [endoplasmic reticulum] => KLMA 50020 M8 COP coated [cytoplasm]. KLMA_50020_M8_COPII_common_ERGLA_Sec12p_Sar1p_Sec23p_Sec24p_Erv29p COPII formation, no gene assigned.
- H2O [cytoplasm] + GTP [cytoplasm] + KLMA 50020 M8 COP coated [cytoplasm] => H+ [cytoplasm] + phosphate [cytoplasm] + GDP [cytoplasm] + KLMA 50020 M8[Golgi] [Golgi]. KLMA_50020_M8_COPII_common_ERGLA_Ypt1p_Uso1p_bug1p_Bet3p_Bet5p_Trs20p_Trs23p_Trs31p_Trs33p COPII fusion, no gene assigned.
- 16 H2O[endoplasmic reticulum] + 16 ATP [endoplasmic reticulum] + KLMA_50020_M9 [endoplasmic reticulum] => 16 H+[endoplasmic reticulum] + 16 phosphate [endoplasmic reticulum] + 16 ADP [endoplasmic reticulum] + KLMA_50020_M9_misf [endoplasmic reticulum]. KLMA 50020 M9 ERAD misfold sec Kar2p complex, no gene assigned.
- 7 H2O[endoplasmic reticulum] + KLMA_50020_M9_misf_G1 [endoplasmic reticulum] => 7 D-mannose [endoplasmic reticulum] + KLMA_50020_M9_misf_G2 [endoplasmic reticulum]. KLMA_50020_M9_ER demanosylation_s_ERAD3A_sec_Mns1p_complex, no gene assigned.
- 7 H2O[endoplasmic reticulum] + KLMA_50020_M9_misf_G2 [endoplasmic reticulum] => 7 D-mannose [endoplasmic reticulum] + KLMA_50020_M9_misf_G3 [endoplasmic reticulum]. KLMA_50020_M9_ERNG_FL_NG_Htm1p_Pdi1P complex ER demanosylation, no gene assigned.
- 160 H2O[endoplasmic reticulum] + 160 ATP [endoplasmic reticulum] + KLMA_50020_M9_misf2 [endoplasmic reticulum] => 160 H+[endoplasmic reticulum] + 160 phosphate [endoplasmic reticulum] + 160 ADP [endoplasmic reticulum] + KLMA_50020_M9_misfolding_acc [endoplasmic reticulum]. KLMA 50020 M9 cycle accumulation sec acc kar2p complex, no gene assigned.
- 2 H2O[endoplasmic reticulum] + KLMA_50032_OG_M1_G3M9 [endoplasmic reticulum] => 2 D-glucose[endoplasmic reticulum] + KLMA_50032_OG_M1_G2M9 [endoplasmic reticulum]. KLMA_50032_OG_M1_ERNG_FLI_NG_Cwh41p_complex ER Glycan trimming I, no gene assigned.
- 2 H2O[endoplasmic reticulum] + KLMA_50032_OG_M1_G2M9 [endoplasmic reticulum] => 2 D-glucose[endoplasmic reticulum] + KLMA_50032_OG_M1_G1M9 [endoplasmic reticulum]. KLMA_50032_OG_M1_ERNG_FLII_NG_Rot2p_complex ER Glycan trimming II, no gene assigned.
- 2 H2O[endoplasmic reticulum] + KLMA_50032_OG_M1_G1M9 [endoplasmic reticulum] => 2 D-glucose[endoplasmic reticulum] + KLMA_50032_OG_M1_M9 [endoplasmic reticulum]. KLMA_50032_OG_M1_ERNG_FLIII_NG_Rot2p_complex ER Glycan trimming III, no gene assigned.
- 2 H2O[endoplasmic reticulum] + KLMA_50032_OG_M1_M9 [endoplasmic reticulum] => 2 D-mannose [endoplasmic reticulum] + KLMA_50032_OG_M1_M8 [endoplasmic reticulum]. KLMA_50032_OG_M1_ERNG_FLIV_NG_Mns1p_complex ER demanosylation I, no gene assigned.
- H2O[endoplasmic reticulum] + GTP [endoplasmic reticulum] + KLMA_50032_OG_M1_M8 [endoplasmic reticulum] => H+[endoplasmic reticulum] + GDP [endoplasmic reticulum] + phosphate [endoplasmic reticulum] + KLMA_50032_OG_M1_M8_COP_coated [endoplasmic reticulum]. KLMA_50032_OG_M1_M8_COPII_TransM_ERGL1B_sec_Sec12p_Sar1p_Sec23p_Sec24p_Bet1p_Bos1p_complex Pre budding complex forming for soluble proteins, no gene assigned.
- KLMA_50032_OG_M1_M8_COP_coated [endoplasmic reticulum] => KLMA 50032 OG M1 M8 COP coated [cytoplasm]. KLMA_50032_OG_M1_M8_COPII_common_ERGLA_Sec12p_Sar1p_Sec23p_Sec24p_Erv29p COPII formation, no gene assigned.
- H2O [cytoplasm] + GTP [cytoplasm] + KLMA 50032 OG M1 M8 COP coated [cytoplasm] => H+ [cytoplasm] + phosphate [cytoplasm] + GDP [cytoplasm] + KLMA 50032 OG M1 M8[Golgi] [Golgi]. KLMA_50032_OG_M1_M8_COPII_common_ERGLA_Ypt1p_Uso1p_bug1p_Bet3p_Bet5p_Trs20p_Trs23p_Trs31p_Trs33p COPII fusion, no gene assigned.
- 14 H2O[endoplasmic reticulum] + 14 ATP [endoplasmic reticulum] + KLMA_50032_OG_M1_M9 [endoplasmic reticulum] => 14 H+[endoplasmic reticulum] + 14 phosphate [endoplasmic reticulum] + 14 ADP [endoplasmic reticulum] + KLMA_50032_OG_M1_M9_misf [endoplasmic reticulum]. KLMA 50032 OG M1 M9 ERAD misfold sec Kar2p complex, no gene assigned.
- 2 H2O[endoplasmic reticulum] + KLMA_50032_OG_M1_M9_misf_G1 [endoplasmic reticulum] => 2 D-mannose [endoplasmic reticulum] + KLMA_50032_OG_M1_M9_misf_G2 [endoplasmic reticulum]. KLMA_50032_OG_M1_M9_ER demanosylation_s_ERAD3A_sec_Mns1p_complex, no gene assigned.
- 2 H2O[endoplasmic reticulum] + KLMA_50032_OG_M1_M9_misf_G2 [endoplasmic reticulum] => 2 D-mannose [endoplasmic reticulum] + KLMA_50032_OG_M1_M9_misf_G3 [endoplasmic reticulum]. KLMA_50032_OG_M1_M9_ERNG_FL_NG_Htm1p_Pdi1P complex ER demanosylation, no gene assigned.
- 140 H2O[endoplasmic reticulum] + 140 ATP [endoplasmic reticulum] + KLMA_50032_OG_M1_M9_misf2 [endoplasmic reticulum] => 140 H+[endoplasmic reticulum] + 140 phosphate [endoplasmic reticulum] + 140 ADP [endoplasmic reticulum] + KLMA_50032_OG_M1_M9_misfolding_acc [endoplasmic reticulum]. KLMA 50032 OG M1 M9 cycle accumulation sec acc kar2p complex, no gene assigned.
- 15 H2O[endoplasmic reticulum] + 15 ATP [endoplasmic reticulum] + KLMA_50040 [endoplasmic reticulum] => 15 H+[endoplasmic reticulum] + 15 phosphate [endoplasmic reticulum] + 15 ADP [endoplasmic reticulum] + KLMA_50040_misf [endoplasmic reticulum]. KLMA 50040 ERAD misfold sec Kar2p complex, no gene assigned.
- 150 H2O[endoplasmic reticulum] + 150 ATP [endoplasmic reticulum] + KLMA_50040_misf2 [endoplasmic reticulum] => 150 H+[endoplasmic reticulum] + 150 phosphate [endoplasmic reticulum] + 150 ADP [endoplasmic reticulum] + KLMA_50040_misfolding_acc [endoplasmic reticulum]. KLMA 50040 cycle accumulation sec acc kar2p complex, no gene assigned.
- H2O[endoplasmic reticulum] + GTP [endoplasmic reticulum] + KLMA_50040 [endoplasmic reticulum] => H+[endoplasmic reticulum] + GDP [endoplasmic reticulum] + phosphate [endoplasmic reticulum] + KLMA_50040_COP_coated [endoplasmic reticulum]. KLMA_50040_COPII_TransM_ERGL1B_sec_Sec12p_Sar1p_Sec23p_Sec24p_Bet1p_Bos1p_complex Pre budding complex forming for soluble proteins, no gene assigned.
- KLMA_50040_COP_coated [endoplasmic reticulum] => KLMA 50040 COP coated [cytoplasm]. KLMA_50040_COPII_common_ERGLA_Sec12p_Sar1p_Sec23p_Sec24p_Erv29p COPII formation, no gene assigned.
- H2O [cytoplasm] + GTP [cytoplasm] + KLMA 50040 COP coated [cytoplasm] => H+ [cytoplasm] + phosphate [cytoplasm] + GDP [cytoplasm] + KLMA_50040[Golgi] [Golgi]. KLMA_50040_COPII_common_ERGLA_Ypt1p_Uso1p_bug1p_Bet3p_Bet5p_Trs20p_Trs23p_Trs31p_Trs33p COPII fusion, no gene assigned.
- 6-O-2-O-((2-aminoethyl)phosphoryl)-alpha-D-mannosyl-(1-2)-{alpha-D-mannosyl-2-O-((2-aminoethyl)phosphoryl)-(1-2)-alpha-D-mannosyl-(1-6)-2-O-((2-aminoethyl)phosphoryl)-alpha-D-mannosyl-(1-4)-alpha-D-glucosaminyl}-O-acyl-1-phosphatidyl-1D-myo-inositol [endoplasmic reticulum] + KLMA_10689 [endoplasmic reticulum] => H2O[endoplasmic reticulum] + KLMA_10689_GPI_G1 [endoplasmic reticulum]. KLMA_10689_GPI_the luminal part of the protein is attached to a GPI anchor via a phosphoethanolaminethe luminal part of the protein is attached to a GPI anchor via a phosphoethanolamine_GPIR_complex, no gene assigned.
- KLMA_10689_GPI_G1 [endoplasmic reticulum] => palmitate [endoplasmic reticulum membrane] + KLMA_10689_GPI_G2 [endoplasmic reticulum]. KLMA_10689_GPI_removes the acyl chain from the inositol_Bst1p, no gene assigned.
- 15 H2O[endoplasmic reticulum] + 15 ATP [endoplasmic reticulum] + KLMA_50049 [endoplasmic reticulum] => 15 H+[endoplasmic reticulum] + 15 phosphate [endoplasmic reticulum] + 15 ADP [endoplasmic reticulum] + KLMA_50049_misf [endoplasmic reticulum]. KLMA 50049 ERAD misfold sec Kar2p complex, no gene assigned.
- 150 H2O[endoplasmic reticulum] + 150 ATP [endoplasmic reticulum] + KLMA_50049_misf2 [endoplasmic reticulum] => 150 H+[endoplasmic reticulum] + 150 phosphate [endoplasmic reticulum] + 150 ADP [endoplasmic reticulum] + KLMA_50049_misfolding_acc [endoplasmic reticulum]. KLMA 50049 cycle accumulation sec acc kar2p complex, no gene assigned.
- H2O[endoplasmic reticulum] + GTP [endoplasmic reticulum] + KLMA_50049 [endoplasmic reticulum] => H+[endoplasmic reticulum] + GDP [endoplasmic reticulum] + phosphate [endoplasmic reticulum] + KLMA_50049_COP_coated [endoplasmic reticulum]. KLMA_50049_COPII_TransM_ERGL1B_sec_Sec12p_Sar1p_Sec23p_Sec24p_Bet1p_Bos1p_complex Pre budding complex forming for soluble proteins, no gene assigned.
- KLMA_50049_COP_coated [endoplasmic reticulum] => KLMA 50049 COP coated [cytoplasm]. KLMA_50049_COPII_common_ERGLA_Sec12p_Sar1p_Sec23p_Sec24p_Erv29p COPII formation, no gene assigned.
- H2O [cytoplasm] + GTP [cytoplasm] + KLMA 50049 COP coated [cytoplasm] => H+ [cytoplasm] + phosphate [cytoplasm] + GDP [cytoplasm] + KLMA_50049[Golgi] [Golgi]. KLMA_50049_COPII_common_ERGLA_Ypt1p_Uso1p_bug1p_Bet3p_Bet5p_Trs20p_Trs23p_Trs31p_Trs33p COPII fusion, no gene assigned.
- 10 H2O[endoplasmic reticulum] + 10 ATP [endoplasmic reticulum] + KLMA_50065 [endoplasmic reticulum] => 10 H+[endoplasmic reticulum] + 10 phosphate [endoplasmic reticulum] + 10 ADP [endoplasmic reticulum] + KLMA_50065_misf [endoplasmic reticulum]. KLMA 50065 ERAD misfold sec Kar2p complex, no gene assigned.
- 100 H2O[endoplasmic reticulum] + 100 ATP [endoplasmic reticulum] + KLMA_50065_misf2 [endoplasmic reticulum] => 100 H+[endoplasmic reticulum] + 100 phosphate [endoplasmic reticulum] + 100 ADP [endoplasmic reticulum] + KLMA_50065_misfolding_acc [endoplasmic reticulum]. KLMA 50065 cycle accumulation sec acc kar2p complex, no gene assigned.
- H2O[endoplasmic reticulum] + GTP [endoplasmic reticulum] + KLMA_50065 [endoplasmic reticulum] => H+[endoplasmic reticulum] + GDP [endoplasmic reticulum] + phosphate [endoplasmic reticulum] + KLMA_50065_COP_coated [endoplasmic reticulum]. KLMA_50065_COPII_TransM_ERGL1B_sec_Sec12p_Sar1p_Sec23p_Sec24p_Bet1p_Bos1p_complex Pre budding complex forming for soluble proteins, no gene assigned.
- KLMA_50065_COP_coated [endoplasmic reticulum] => KLMA 50065 COP coated [cytoplasm]. KLMA_50065_COPII_common_ERGLA_Sec12p_Sar1p_Sec23p_Sec24p_Erv29p COPII formation, no gene assigned.
- H2O [cytoplasm] + GTP [cytoplasm] + KLMA 50065 COP coated [cytoplasm] => H+ [cytoplasm] + phosphate [cytoplasm] + GDP [cytoplasm] + KLMA_50065[Golgi] [Golgi]. KLMA_50065_COPII_common_ERGLA_Ypt1p_Uso1p_bug1p_Bet3p_Bet5p_Trs20p_Trs23p_Trs31p_Trs33p COPII fusion, no gene assigned.
- 3 H2O[endoplasmic reticulum] + KLMA_50071_G3M9 [endoplasmic reticulum] => 3 D-glucose[endoplasmic reticulum] + KLMA_50071_G2M9 [endoplasmic reticulum]. KLMA_50071_ERNG_FLI_NG_Cwh41p_complex ER Glycan trimming I, no gene assigned.
- 3 H2O[endoplasmic reticulum] + KLMA_50071_G2M9 [endoplasmic reticulum] => 3 D-glucose[endoplasmic reticulum] + KLMA_50071_G1M9 [endoplasmic reticulum]. KLMA_50071_ERNG_FLII_NG_Rot2p_complex ER Glycan trimming II, no gene assigned.
- 3 H2O[endoplasmic reticulum] + KLMA_50071_G1M9 [endoplasmic reticulum] => 3 D-glucose[endoplasmic reticulum] + KLMA_50071_M9 [endoplasmic reticulum]. KLMA_50071_ERNG_FLIII_NG_Rot2p_complex ER Glycan trimming III, no gene assigned.
- 3 H2O[endoplasmic reticulum] + KLMA_50071_M9 [endoplasmic reticulum] => 3 D-mannose [endoplasmic reticulum] + KLMA_50071_M8 [endoplasmic reticulum]. KLMA_50071_ERNG_FLIV_NG_Mns1p_complex ER demanosylation I, no gene assigned.
- H2O[endoplasmic reticulum] + GTP [endoplasmic reticulum] + KLMA_50071_M8 [endoplasmic reticulum] => H+[endoplasmic reticulum] + GDP [endoplasmic reticulum] + phosphate [endoplasmic reticulum] + KLMA_50071_M8_COP_coated [endoplasmic reticulum]. KLMA_50071_M8_COPII_TransM_ERGL1B_sec_Sec12p_Sar1p_Sec23p_Sec24p_Bet1p_Bos1p_complex Pre budding complex forming for soluble proteins, no gene assigned.
- KLMA_50071_M8_COP_coated [endoplasmic reticulum] => KLMA 50071 M8 COP coated [cytoplasm]. KLMA_50071_M8_COPII_common_ERGLA_Sec12p_Sar1p_Sec23p_Sec24p_Erv29p COPII formation, no gene assigned.
- H2O [cytoplasm] + GTP [cytoplasm] + KLMA 50071 M8 COP coated [cytoplasm] => H+ [cytoplasm] + phosphate [cytoplasm] + GDP [cytoplasm] + KLMA 50071 M8[Golgi] [Golgi]. KLMA_50071_M8_COPII_common_ERGLA_Ypt1p_Uso1p_bug1p_Bet3p_Bet5p_Trs20p_Trs23p_Trs31p_Trs33p COPII fusion, no gene assigned.
- 20 H2O[endoplasmic reticulum] + 20 ATP [endoplasmic reticulum] + KLMA_50071_M9 [endoplasmic reticulum] => 20 H+[endoplasmic reticulum] + 20 phosphate [endoplasmic reticulum] + 20 ADP [endoplasmic reticulum] + KLMA_50071_M9_misf [endoplasmic reticulum]. KLMA 50071 M9 ERAD misfold sec Kar2p complex, no gene assigned.
- 3 H2O[endoplasmic reticulum] + KLMA_50071_M9_misf_G1 [endoplasmic reticulum] => 3 D-mannose [endoplasmic reticulum] + KLMA_50071_M9_misf_G2 [endoplasmic reticulum]. KLMA_50071_M9_ER demanosylation_s_ERAD3A_sec_Mns1p_complex, no gene assigned.
- 3 H2O[endoplasmic reticulum] + KLMA_50071_M9_misf_G2 [endoplasmic reticulum] => 3 D-mannose [endoplasmic reticulum] + KLMA_50071_M9_misf_G3 [endoplasmic reticulum]. KLMA_50071_M9_ERNG_FL_NG_Htm1p_Pdi1P complex ER demanosylation, no gene assigned.
- 200 H2O[endoplasmic reticulum] + 200 ATP [endoplasmic reticulum] + KLMA_50071_M9_misf2 [endoplasmic reticulum] => 200 H+[endoplasmic reticulum] + 200 phosphate [endoplasmic reticulum] + 200 ADP [endoplasmic reticulum] + KLMA_50071_M9_misfolding_acc [endoplasmic reticulum]. KLMA 50071 M9 cycle accumulation sec acc kar2p complex, no gene assigned.
- 8 H2O[endoplasmic reticulum] + 8 ATP [endoplasmic reticulum] + KLMA_50073 [endoplasmic reticulum] => 8 H+[endoplasmic reticulum] + 8 phosphate [endoplasmic reticulum] + 8 ADP [endoplasmic reticulum] + KLMA_50073_misf [endoplasmic reticulum]. KLMA 50073 ERAD misfold sec Kar2p complex, no gene assigned.
- 80 H2O[endoplasmic reticulum] + 80 ATP [endoplasmic reticulum] + KLMA_50073_misf2 [endoplasmic reticulum] => 80 H+[endoplasmic reticulum] + 80 phosphate [endoplasmic reticulum] + 80 ADP [endoplasmic reticulum] + KLMA_50073_misfolding_acc [endoplasmic reticulum]. KLMA 50073 cycle accumulation sec acc kar2p complex, no gene assigned.
- H2O[endoplasmic reticulum] + GTP [endoplasmic reticulum] + KLMA_50073 [endoplasmic reticulum] => H+[endoplasmic reticulum] + GDP [endoplasmic reticulum] + phosphate [endoplasmic reticulum] + KLMA_50073_COP_coated [endoplasmic reticulum]. KLMA_50073_COPII_TransM_ERGL1B_sec_Sec12p_Sar1p_Sec23p_Sec24p_Bet1p_Bos1p_complex Pre budding complex forming for soluble proteins, no gene assigned.
- KLMA_50073_COP_coated [endoplasmic reticulum] => KLMA 50073 COP coated [cytoplasm]. KLMA_50073_COPII_common_ERGLA_Sec12p_Sar1p_Sec23p_Sec24p_Erv29p COPII formation, no gene assigned.
- H2O [cytoplasm] + GTP [cytoplasm] + KLMA 50073 COP coated [cytoplasm] => H+ [cytoplasm] + phosphate [cytoplasm] + GDP [cytoplasm] + KLMA_50073[Golgi] [Golgi]. KLMA_50073_COPII_common_ERGLA_Ypt1p_Uso1p_bug1p_Bet3p_Bet5p_Trs20p_Trs23p_Trs31p_Trs33p COPII fusion, no gene assigned.